Thiamine metabolism in Streptococcus pyogenes Alab49
Subsystem of 487215.4 (emmamglass/PATHGENN), a genome-scale metabolic model of Streptococcus pyogenes Alab49. It holds 3 reactions and 3 genes.
The model file names no subsystems; reactions are grouped by the subsystem or pathway that their identifiers have in BiGG, VMH, KEGG or MetaCyc, so a group may be only a fragment of its pathway.
Identifiers like stz:SPYALAB49_000256 are KEGG genes, often of other species, which seem to stand in for this genome's matching genes.

1. Rxnqt-4191.D, EC 3.1.3.-, 3.1.3.100, 3.1.3.2
   Thiamine phosphate + H2O → Thiamin + Phosphate + H+  (cytosol)
   Genes: stz:SPYALAB49_000256 or psuu:Psuf_007680

2. Thiamine Pyrophosphokinase, EC 2.7.6.2
   ATP + Thiamin ⇌ AMP + TPP + H+  (cytosol)
   Genes: stz:SPYALAB49_000258

3. Thiamin Diphosphate Phosphohydrolase, EC 3.6.1.15
   H2O + TPP ⇌ Phosphate + H+ + Thiamine phosphate  (cytosol)
   Genes: stz:SPYALAB49_000256 or psuu:Psuf_007680